iUTI89_1310 (pascalaldo/bigg_models_data): genome-scale metabolic model of an organism or community that the file does not name
File iUTI89_1310.xml in the GitHub repository pascalaldo/bigg_models_data.

The model has 2727 reactions, 2334 metabolites and 1309 genes. Metabolites by compartment: cytosol 1090, extracellular space 769, periplasm 475.

Subsystems (reactions, genes):
- Exchange and demand reactions: 343, 0
- Transport, Inner Membrane: 325, 231
- Transport, Outer Membrane Porin: 271, 6
- Glycerophospholipid Metabolism: 246, 24
- Cofactor and Prosthetic Group Biosynthesis: 228, 180
- Alternate Carbon Metabolism: 172, 150
- Nucleotide Salvage Pathway: 141, 77
- Cell Envelope Biosynthesis: 134, 53
- Inorganic Ion Transport and Metabolism: 119, 73
- Lipopolysaccharide Biosynthesis / Recycling: 56, 43
- Membrane Lipid Metabolism: 52, 15
- Exchange: 52, 3
- Oxidative Phosphorylation: 51, 90
- Transport, Outer Membrane: 46, 24
- Arginine and Proline Metabolism: 41, 39
- Murein Recycling: 37, 28
- Unassigned: 28, 33
- Purine and Pyrimidine Biosynthesis: 26, 22
- Tyrosine, Tryptophan, and Phenylalanine Metabolism: 23, 24
- tRNA Charging: 22, 23
- Glycolysis/Gluconeogenesis: 22, 32
- Transport: 22, 15
- Transport Outer Membrane Porin: 20, 5
- Threonine and Lysine Metabolism: 19, 19
- Reactions with no subsystem: 18, 26
- Valine, Leucine, and Isoleucine Metabolism: 16, 15
- Murein Biosynthesis: 15, 10
- Citric Acid Cycle: 14, 21
- Cysteine Metabolism: 14, 25
- Methionine Metabolism: 14, 13
- Glycine and Serine Metabolism: 14, 14
- Pentose Phosphate Pathway: 12, 13
- Pyruvate Metabolism: 11, 28
- Alanine and Aspartate Metabolism: 10, 13
- Histidine Metabolism: 10, 9
- Methylglyoxal Metabolism: 9, 8
- Nitrogen Metabolism: 9, 14
- Folate Metabolism: 9, 10
- Transport Inner Membrane: 9, 6
- Anaplerotic Reactions: 8, 10
- Lipopolysaccharide Biosynthesis   Recycling: 8, 4
- Inner Membrane: 7, 1
- Glutamate Metabolism: 6, 9
- Glyoxylate Metabolism: 4, 4
- Lysine Metabolism: 3, 3
- Alternate Carbon source: 3, 5
- iron metabolism: 2, 2
- penicillin breakdown: 2, 4
- Lipopolysaccharide Biosynthesis Recycling: 2, 6
- Transport Outer Membrane: 1, 5
- Histidine metabolism: 1, 0
- Translation: 1, 1
- Tranpsort, Inner Membrane: 1, 1
- Tryptophan metabolism: 1, 1
- Benzoate degradation: 1, 1
- siderophore biosynthesis: 1, 1
- purine metabolism: 1, 1
- Aromatic Acid Breakdown: 1, 4

Biomass reaction E. coli biomass objective function (iJO1366) - WT - with 53.95 GAM estimate: 0.03327 Putrescine [cytosol] + 3e-06 lipoate (protein bound) [cytosol] + 0.001787 Nicotinamide adenine dinucleotide [cytosol] + 0.025612 dGTP [cytosol] + 0.000335 Nicotinamide adenine dinucleotide phosphate - reduced [cytosol] + 7e-06 molybdopterin cytosine dinucleotide [cytosol] + 7e-06 molybdopterin guanine dinucleotide [cytosol] + 0.000223 S-Adenosyl-L-methionine [cytosol] + 0.000223 5,6,7,8-Tetrahydrofolate [cytosol] + 0.000223 Enterochelin [cytosol] + 2e-06 Biotin [cytosol] + 0.000223 Protoheme [cytosol] + 0.000223 2-Demethylmenaquinol 8 [cytosol] + 0.000223 Pyridoxal 5'-phosphate [cytosol] + 0.005381 two linked disacharide tetrapeptide murein units (uncrosslinked, middle of chain) [periplasm] + 0.000223 Flavin adenine dinucleotide oxidized [cytosol] + 0.209121 GTP [cytosol] + 0.001961 Phosphatidylglycerol (dioctadec-11-enoyl, n-C18:1) [periplasm] + 0.008253 magnesium [cytosol] + 0.004952 Chloride [cytosol] + 0.000658 Mn2+ [cytosol] + 0.133993 L-Tyrosine [cytosol] + 0.000168 Coenzyme A [cytosol] + 0.234232 L-Aspartate [cytosol] + 0.092056 L-Histidine [cytosol] + 0.024805 dATP [cytosol] + 0.088988 L-Cysteine [cytosol] + 0.154187 Glycogen [cytosol] + 3.1e-05 Malonyl-CoA [cytosol] + 0.004126 Sulfate [cytosol] + 0.333448 L-Lysine [cytosol] + 0.209684 L-Serine [cytosol] + 0.255712 L-Glutamine [cytosol] + 0.18569 potassium [cytosol] + 2.4e-05 Co2+ [cytosol] + 0.008151 core oligosaccharide lipid A [extracellular space] + 0.004892 Phosphatidylglycerol (dihexadecanoyl, n-C16:0) [periplasm] + 0.001345 two linked disacharide tripeptide murein units (uncrosslinked, middle of chain) [periplasm] + 0.000223 Reduced glutathione [cytosol] + 0.005448 two disacharide linked murein units, tetrapeptide corsslinked tetrapeptide (A2pm->D-ala) (middle of chain) [periplasm] + 0.00229 cardiolipin (tetrahexadec-9-enoyl, n-C16:1) [periplasm] + 0.006744 Spermidine [cytosol] + 0.055234 L-Tryptophan [cytosol] + 7e-06 Molybdate [cytosol] + 0.000223 Adenosylcobalamin [cytosol] + 0.000248 [4Fe-4S] iron-sulfur cluster [cytosol] + 4.5e-05 Nicotinamide adenine dinucleotide - reduced [cytosol] + 0.000674 Cu2+ [cytosol] + 0.180021 L-Phenylalanine [cytosol] + 0.246506 L-Threonine [cytosol] + 0.000673 three disacharide linked murein units (tetrapeptide crosslinked tetrapeptide (A2pm->D-ala) & tetrapeptide corsslinked tetrapeptide (A2pm->D-ala)) (middle of chain) [periplasm] + 0.214798 L-Proline [cytosol] + 0.012366 phosphatidylethanolamine (dihexadecanoyl, n-C16:0) [cytosol] + 0.00118 cardiolipin (tetraoctadec-11-enoyl, n-C18:1) [periplasm] + 0.000223 Ubiquinol-8 [cytosol] + 0.009618 phosphatidylethanolamine (dihexadec-9enoyl, n-C16:1) [cytosol] + 0.000112 Nicotinamide adenine dinucleotide phosphate [cytosol] + 48.7529 H2O [cytosol] + 0.411184 L-Valine [cytosol] + 0.002944 cardiolipin (tetrahexadecanoyl, n-C16:0) [periplasm] + 0.000223 chorismate [cytosol] + 0.007428 Fe3+ [cytosol] + 0.149336 L-Methionine [cytosol] + 0.000223 Thiamine diphosphate [cytosol] + 0.000605 two disacharide linked murein units, tripeptide crosslinked tetrapeptide (A2pm->D-ala) (middle of chain) [periplasm] + 0.000223 Siroheme [cytosol] + 0.000279 Acetyl-CoA [cytosol] + 0.004957 phosphatidylethanolamine (dioctadec-11-enoyl, n-C18:1) [cytosol] + 0.499149 L-Alanine [cytosol] + 0.000223 5-Methyltetrahydrofolate [cytosol] + 0.003805 Phosphatidylglycerol (dihexadec-9-enoyl, n-C16:1) [periplasm] + 0.004439 Phosphatidylglycerol (dihexadec-9-enoyl, n-C16:1) [cytosol] + 0.012747 phosphatidylethanolamine (dioctadec-11-enoyl, n-C18:1) [periplasm] + 0.000116 bis-molybdopterin guanine dinucleotide [cytosol] + 0.000223 5,10-Methylenetetrahydrofolate [cytosol] + 54.12 ATP [cytosol] + 0.000223 Heme O [cytosol] + 5.5e-05 Undecaprenyl diphosphate [cytosol] + 0.595297 Glycine [cytosol] + 0.000223 10-Formyltetrahydrofolate [cytosol] + 0.282306 L-Isoleucine [cytosol] + 0.005707 Phosphatidylglycerol (dihexadecanoyl, n-C16:0) [cytosol] + 0.000223 Riboflavin [cytosol] + 2.5e-05 [2Fe-2S] iron-sulfur cluster [cytosol] + 0.000324 Zinc [cytosol] + 0.255712 L-Glutamate [cytosol] + 0.024732 phosphatidylethanolamine (dihexadec-9enoyl, n-C16:1) [periplasm] + 0.437778 L-Leucine [cytosol] + 0.002288 Phosphatidylglycerol (dioctadec-11-enoyl, n-C18:1) [cytosol] + 0.012379 Ammonium [cytosol] + 0.140101 UTP [cytosol] + 0.031798 phosphatidylethanolamine (dihexadecanoyl, n-C16:0) [periplasm] + 0.000307 nickel [cytosol] + 0.004952 Calcium [cytosol] + 0.025612 dCTP [cytosol] + 9.8e-05 Succinyl-CoA [cytosol] + 0.129799 CTP [cytosol] + 0.024805 dTTP [cytosol] + 0.000223 Menaquinol 8 [cytosol] + 0.006388 Fe2+ [cytosol] + 0.28742 L-Arginine [cytosol] + 0.234232 L-Asparagine [cytosol] => 53.9459 Phosphate [cytosol] + 53.95 ADP [cytosol] + 0.749831 Diphosphate [cytosol] + 53.95 H+ [cytosol]

Biomass reaction E. coli biomass objective function (iJO1366) - core - with 53.95 GAM estimate: 0.001831 Nicotinamide adenine dinucleotide [cytosol] + 0.027017 dGTP [cytosol] + 0.004338 Sulfate [cytosol] + 0.000341 Zinc [cytosol] + 0.000223 S-Adenosyl-L-methionine [cytosol] + 0.000223 5,6,7,8-Tetrahydrofolate [cytosol] + 2e-06 Biotin [cytosol] + 0.000223 Protoheme [cytosol] + 0.26316 L-Glutamate [cytosol] + 0.000223 Flavin adenine dinucleotide oxidized [cytosol] + 0.215096 GTP [cytosol] + 0.005205 Calcium [cytosol] + 0.008675 magnesium [cytosol] + 0.02106 phosphatidylethanolamine (dihexadec-9enoyl, n-C16:1) [periplasm] + 0.000691 Mn2+ [cytosol] + 0.000576 Coenzyme A [cytosol] + 0.241055 L-Aspartate [cytosol] + 0.094738 L-Histidine [cytosol] + 0.026166 dATP [cytosol] + 0.09158 L-Cysteine [cytosol] + 0.343161 L-Lysine [cytosol] + 0.215792 L-Serine [cytosol] + 0.019456 KDO(2)-lipid IV(A) [extracellular space] + 0.26316 L-Glutamine [cytosol] + 0.054154 phosphatidylethanolamine (dihexadec-9enoyl, n-C16:1) [cytosol] + 0.195193 potassium [cytosol] + 2.5e-05 Co2+ [cytosol] + 0.013013 Ammonium [cytosol] + 0.056843 L-Tryptophan [cytosol] + 7e-06 Molybdate [cytosol] + 0.000709 Cu2+ [cytosol] + 0.185265 L-Phenylalanine [cytosol] + 0.253687 L-Threonine [cytosol] + 0.221055 L-Proline [cytosol] + 0.017868 phosphatidylethanolamine (dihexadecanoyl, n-C16:0) [cytosol] + 0.000447 Nicotinamide adenine dinucleotide phosphate [cytosol] + 0.133508 CTP [cytosol] + 0.000223 Thiamine diphosphate [cytosol] + 0.000122 bis-molybdopterin guanine dinucleotide [cytosol] + 2.6e-05 [2Fe-2S] iron-sulfur cluster [cytosol] + 0.000323 nickel [cytosol] + 0.153686 L-Methionine [cytosol] + 48.6015 H2O [cytosol] + 0.000223 Pyridoxal 5'-phosphate [cytosol] + 0.137896 L-Tyrosine [cytosol] + 0.513689 L-Alanine [cytosol] + 0.00026 [4Fe-4S] iron-sulfur cluster [cytosol] + 0.423162 L-Valine [cytosol] + 0.000223 5,10-Methylenetetrahydrofolate [cytosol] + 54.1248 ATP [cytosol] + 0.007808 Fe3+ [cytosol] + 5.5e-05 Undecaprenyl diphosphate [cytosol] + 0.000223 10-Formyltetrahydrofolate [cytosol] + 0.000223 2-Octaprenyl-6-hydroxyphenol [cytosol] + 0.290529 L-Isoleucine [cytosol] + 0.006715 Fe2+ [cytosol] + 0.013894 two disacharide linked murein units, pentapeptide crosslinked tetrapeptide (A2pm->D-ala) (middle of chain) [periplasm] + 0.005205 Chloride [cytosol] + 0.450531 L-Leucine [cytosol] + 0.144104 UTP [cytosol] + 0.045946 phosphatidylethanolamine (dihexadecanoyl, n-C16:0) [periplasm] + 0.000223 Siroheme [cytosol] + 0.027017 dCTP [cytosol] + 0.612638 Glycine [cytosol] + 0.026166 dTTP [cytosol] + 0.000223 Riboflavin [cytosol] + 0.295792 L-Arginine [cytosol] + 0.241055 L-Asparagine [cytosol] => 53.9457 Phosphate [cytosol] + 0.773903 Diphosphate [cytosol] + 53.95 ADP [cytosol] + 53.95 H+ [cytosol]